genome6 (anttonalberdi/metadeep): O-antigen building blocks biosynthesis (E. coli)
Organism: an organism or community that the file does not name
3 reactions and 4 genes.
The model file names no subsystems; reactions are grouped by the subsystem or pathway that their identifiers have in BiGG, VMH, KEGG or MetaCyc, so a group may be only a fragment of its pathway.

1. UDP-galactopyranose mutase
   UDP-α-D-galactose <-> UDP-α-D-galactofuranose  (cytosol)
   Genes: NODE_76_length_100742_cov_29.017202_19

2. L-glutamine—D-fructose-6-phosphate aminotransferase
   L-glutamine + β-D-fructofuranose 6-phosphate <-> L-glutamate + D-glucosamine 6-phosphate  (cytosol)
   Genes: NODE_806_length_27408_cov_30.247103_12

3. phosphoglucosamine mutase
   D-glucosamine 6-phosphate <-> α-D-glucosamine 1-phosphate  (cytosol)
   Genes: (NODE_336_length_50687_cov_34.440354_7) or (NODE_5_length_178483_cov_27.003492_48)